Heme synthesis in Enterococcus faecalis T8
Subsystem of AGORA2 Enterococcus faecalis T8, a genome-scale metabolic model of Enterococcus faecalis T8, version 2.01. It holds 7 reactions and 1 gene.

- Fe2+ + Protoporphyrin → 2 H+ + Protoheme in the cytosol. Ferrochelatase, Cytosol, no gene assigned.
- L-Glutamate 1-semialdehyde ⇌ 5-Amino-4-oxopentanoate in the cytosol. glutamate-1-semialdehyde aminotransferase (EC 5.4.3.8), no gene assigned.
- 2 5-Amino-4-oxopentanoate → 2 H2O + H+ + Porphobilinogen in the cytosol. Porphobilinogen Synthase (EC 4.2.1.24), no gene assigned.
- H2O + 4 Porphobilinogen → Hydroxymethylbilane + 4 Ammonium in the cytosol. Hydroxymethylbilane Synthase (EC 2.5.1.61, 4.3.1.8), no gene assigned.
- Hydroxymethylbilane → H2O + Uroporphyrinogen III in the cytosol. Uroporphyrinogen-Iii Synthase (EC 4.2.1.75), no gene assigned.
- 4 H+ + Uroporphyrinogen III → 4 CO2 + Coproporphyrinogen III in the cytosol. Uroporphyrinogen Decarboxylase (Uroporphyrinogen Iii) (EC 4.1.1.37), no gene assigned.
- Coproporphyrinogen III + 2 H+ + O2 → 2 CO2 + 2 H2O + Protoporphyrinogen IX in the cytosol. Coproporphyrinogen Oxidase (O2 Required) (EC 1.3.3.3), encoded by EFYG_RS07735.